A KEGG organism pathway
Organism: Aeromonas veronii B565 (Prokaryotes > Bacteria > other Gammaproteobacteria > Aeromonas) (part 3 of 9)
Derived from the reference map by orthology, which does not show that the pathway is active here.

Reaction sequence 17 (genes listed for only part of it)
3) New starting compound: L-Tyrosine <=> Iminoglycine. L-Tyrosine + S-Adenosyl-L-methionine + Reduced acceptor <=> Iminoglycine + 4-Cresol + 5'-Deoxyadenosine + L-Methionine + Acceptor (R10246, EC 4.1.99.19). Catalysed by 2-iminoacetate synthase: B565_3620.
4) 1-Deoxy-D-xylulose 5-phosphate + Iminoglycine + Thiocarboxy-[sulfur-carrier protein] <=> 2-[(2R,5Z)-2-Carboxy-4-methylthiazol-5(2H)-ylidene]ethyl phosphate. 1-Deoxy-D-xylulose 5-phosphate + Iminoglycine + Thiocarboxy-[sulfur-carrier protein] <=> 2-[(2R,5Z)-2-Carboxy-4-methylthiazol-5(2H)-ylidene]ethyl phosphate + Sulfur-carrier protein + 2 H2O (R10247, EC 2.8.1.10). Catalysed by thiazole synthase: B565_3621.
5) 2-[(2R,5Z)-2-Carboxy-4-methylthiazol-5(2H)-ylidene]ethyl phosphate <=> 2-(2-Carboxy-4-methylthiazol-5-yl)ethyl phosphate. Reaction R09977. No gene is listed for this step.
6) New starting compound: Aminoimidazole ribotide <=> 4-Amino-2-methyl-5-(phosphooxymethyl)pyrimidine. Aminoimidazole ribotide + S-Adenosyl-L-methionine <=> 4-Amino-2-methyl-5-(phosphooxymethyl)pyrimidine + 5'-Deoxyadenosine + L-Methionine + Formate + CO (R03472, EC 4.1.99.17). Catalysed by phosphomethylpyrimidine synthase: B565_3625.
7) 4-Amino-2-methyl-5-(phosphooxymethyl)pyrimidine <=> 4-Amino-5-hydroxymethyl-2-methylpyrimidine diphosphate. ATP + 4-Amino-2-methyl-5-(phosphooxymethyl)pyrimidine <=> ADP + 4-Amino-5-hydroxymethyl-2-methylpyrimidine diphosphate (R04509, EC 2.7.4.7). Catalysed by hydroxymethylpyrimidine kinase / phosphomethylpyrimidine kinase / thiamine-phosphate diphosphorylase: B565_3624.
8) 4-Amino-5-hydroxymethyl-2-methylpyrimidine diphosphate + 2-(2-Carboxy-4-methylthiazol-5-yl)ethyl phosphate <=> Thiamin monophosphate. 4-Amino-5-hydroxymethyl-2-methylpyrimidine diphosphate + 2-(2-Carboxy-4-methylthiazol-5-yl)ethyl phosphate <=> Thiamin monophosphate + Diphosphate + CO2 (R10712, EC 2.5.1.3). Catalysed by hydroxymethylpyrimidine kinase / phosphomethylpyrimidine kinase / thiamine-phosphate diphosphorylase: B565_3624.
9) Thiamin monophosphate <=> Thiamin diphosphate. ATP + Thiamin monophosphate <=> ADP + Thiamin diphosphate (R00617, EC 2.7.4.16). Catalysed by thiamine-monophosphate kinase: B565_3218.

Reaction sequence 18
1) ADP <=> dADP. dADP + Thioredoxin disulfide + H2O <=> Thioredoxin + ADP (R02017, EC 1.17.4.1). Catalysed by ribonucleoside-diphosphate reductase alpha chain: B565_1907, B565_3386; ribonucleoside-diphosphate reductase beta chain: B565_1906.
2) dADP <=> dATP. ATP + dADP <=> ADP + dATP (R01137, EC 2.7.4.6). Catalysed by nucleoside-diphosphate kinase: B565_2372.
3) New starting compound: GDP <=> dGDP. dGDP + Thioredoxin disulfide + H2O <=> GDP + Thioredoxin (R02019, EC 1.17.4.1). Catalysed by ribonucleoside-diphosphate reductase alpha chain: B565_1907, B565_3386; ribonucleoside-diphosphate reductase beta chain: B565_1906.
4) dGDP <=> dGTP. ATP + dGDP <=> ADP + dGTP (R01857, EC 2.7.4.6). Catalysed by nucleoside-diphosphate kinase: B565_2372.
5) New starting compound: CDP <=> dCDP. dCDP + Thioredoxin disulfide + H2O <=> Thioredoxin + CDP (R02024, EC 1.17.4.1). Catalysed by ribonucleoside-diphosphate reductase alpha chain: B565_1907, B565_3386; ribonucleoside-diphosphate reductase beta chain: B565_1906.
6) dCDP <=> dCTP. ATP + dCDP <=> ADP + dCTP (R02326, EC 2.7.4.6). Catalysed by nucleoside-diphosphate kinase: B565_2372.
7) New starting compound: UDP <=> dUDP. dUDP + Thioredoxin disulfide + H2O <=> Thioredoxin + UDP (R02018, EC 1.17.4.1). Catalysed by ribonucleoside-diphosphate reductase alpha chain: B565_1907, B565_3386; ribonucleoside-diphosphate reductase beta chain: B565_1906.
8) dUDP <=> dUTP. ATP + dUDP <=> ADP + dUTP (R02331, EC 2.7.4.6). Catalysed by nucleoside-diphosphate kinase: B565_2372.

Reaction sequence 19
1) Oxaloacetate <=> Phosphoenolpyruvate. ATP + Oxaloacetate <=> ADP + Phosphoenolpyruvate + CO2 (R00341, EC 4.1.1.49). Catalysed by phosphoenolpyruvate carboxykinase (ATP): B565_0405.
2) Phosphoenolpyruvate <=> 2-Phospho-D-glycerate. Reaction R00658 (B565_0690), as in step 9 of reaction sequence 7.
3) 2-Phospho-D-glycerate <=> 3-Phospho-D-glycerate. Reaction R01518 (B565_0167), as in step 8 of reaction sequence 7.
4) 3-Phospho-D-glycerate <=> 3-Phospho-D-glyceroyl phosphate. Reaction R01512 (B565_0760), as in step 7 of reaction sequence 7.
5) 3-Phospho-D-glyceroyl phosphate <=> D-Glyceraldehyde 3-phosphate. Reaction R01061 (B565_0627, B565_0887), as in step 6 of reaction sequence 7.
6) D-Glyceraldehyde 3-phosphate <=> Glycerone phosphate. Reaction R01015 (B565_1834), as in step 5 of reaction sequence 7.
7) Glycerone phosphate + D-Glyceraldehyde 3-phosphate <=> D-Fructose 1,6-bisphosphate. Reaction R01068 (B565_0761), as in step 4 of reaction sequence 7.
8) D-Fructose 1,6-bisphosphate <=> D-Fructose 6-phosphate. D-Fructose 1,6-bisphosphate + H2O <=> D-Fructose 6-phosphate + Orthophosphate (R00762, EC 3.1.3.11). Catalysed by fructose-1,6-bisphosphatase II: B565_0273; fructose-1,6-bisphosphatase I: B565_2227.

Reaction sequence 20
1) L-Glutamyl-tRNA(Glu) <=> (S)-4-Amino-5-oxopentanoate. Reaction R04109 (B565_1001), as in step 2 of reaction sequence 8.
2) (S)-4-Amino-5-oxopentanoate <=> 5-Aminolevulinate. Reaction R02272 (B565_3584), as in step 3 of reaction sequence 8.
3) 5-Aminolevulinate <=> Porphobilinogen. Reaction R00036 (B565_3978), as in step 4 of reaction sequence 8.
4) Porphobilinogen <=> Hydroxymethylbilane. Reaction R00084 (B565_0278), as in step 5 of reaction sequence 8.
5) Hydroxymethylbilane <=> Uroporphyrinogen III. Reaction R03165 (B565_0277), as in step 6 of reaction sequence 8.
6) Uroporphyrinogen III <=> Precorrin 2. 2 S-Adenosyl-L-methionine + Uroporphyrinogen III <=> 2 S-Adenosyl-L-homocysteine + Precorrin 2 (R03194, EC 2.1.1.107). Catalysed by uroporphyrin-III C-methyltransferase / precorrin-2 dehydrogenase / sirohydrochlorin ferrochelatase: B565_0089, B565_0633, B565_1568; uroporphyrin-III C-methyltransferase: B565_0276.
7) Precorrin 2 <=> Sirohydrochlorin. Precorrin 2 + NAD+ <=> Sirohydrochlorin + NADH + H+ (R03947, EC 1.3.1.76). Catalysed by uroporphyrin-III C-methyltransferase / precorrin-2 dehydrogenase / sirohydrochlorin ferrochelatase: B565_0089, B565_0633, B565_1568.
8) Sirohydrochlorin <=> Siroheme. Siroheme + 2 H+ <=> Fe2+ + Sirohydrochlorin (R02864, EC 4.99.1.4). Catalysed by uroporphyrin-III C-methyltransferase / precorrin-2 dehydrogenase / sirohydrochlorin ferrochelatase: B565_0089, B565_0633, B565_1568.

Reaction sequence 21
1) Chorismate <=> 4-Hydroxybenzoate. Reaction R01302 (B565_3886), as in step 1 of reaction sequence 16.
2) 4-Hydroxybenzoate + all-trans-Polyprenyl diphosphate <=> 4-Hydroxy-3-polyprenylbenzoate. Reaction R05000 (B565_3885), as in step 2 of reaction sequence 16.
3) 4-Hydroxy-3-polyprenylbenzoate <=> 2-Polyprenylphenol. Reaction R04985 (B565_3965, B565_0676), as in step 3 of reaction sequence 16.
4) 2-Polyprenylphenol <=> 2-Polyprenyl-6-hydroxyphenol. 2-Polyprenylphenol + Prephenate + Acceptor <=> 2-Polyprenyl-6-hydroxyphenol + Phenylpyruvate + CO2 + Reduced acceptor (R13439, EC 1.97.1.15). Catalysed by 2-(all-trans-polyprenyl)phenol 6-hydroxylase (prephenate) UbiU: B565_2385; 2-(all-trans-polyprenyl)phenol 6-hydroxylase (prephenate) UbiV: B565_2386.
5) 2-Polyprenyl-6-hydroxyphenol <=> 2-Polyprenyl-6-methoxyphenol. Reaction R08769 (B565_1909), as in step 5 of reaction sequence 16.
6) 2-Polyprenyl-6-methoxyphenol <=> 2-Methoxy-6-all-trans-polyprenyl-1,4-benzoquinol. 2-Polyprenyl-6-methoxyphenol + Prephenate + Acceptor <=> 2-Methoxy-6-all-trans-polyprenyl-1,4-benzoquinol + Phenylpyruvate + CO2 + Reduced acceptor (R13440, EC 1.97.1.15). Catalysed by 2-(all-trans-polyprenyl)phenol 6-hydroxylase (prephenate) UbiU: B565_2385; 2-(all-trans-polyprenyl)phenol 6-hydroxylase (prephenate) UbiV: B565_2386.
7) 2-Methoxy-6-all-trans-polyprenyl-1,4-benzoquinol <=> 5-Methoxy-2-methyl-3-(all-trans-polyprenyl)benzene-1,4-diol. Reaction R09737 (B565_3985), as in step 7 of reaction sequence 16.
8) 5-Methoxy-2-methyl-3-(all-trans-polyprenyl)benzene-1,4-diol <=> 3-Demethylubiquinol. 5-Methoxy-2-methyl-3-(all-trans-polyprenyl)benzene-1,4-diol + Prephenate + Acceptor <=> 3-Demethylubiquinol + Phenylpyruvate + CO2 + Reduced acceptor (R13441, EC 1.97.1.15). Catalysed by 2-(all-trans-polyprenyl)phenol 6-hydroxylase (prephenate) UbiU: B565_2385; 2-(all-trans-polyprenyl)phenol 6-hydroxylase (prephenate) UbiV: B565_2386.
9) 3-Demethylubiquinol <=> Ubiquinol. Reaction R12657 (B565_1909), as in step 9 of reaction sequence 16.

Reaction sequence 22
1) Phosphoenolpyruvate + D-Erythrose 4-phosphate <=> 2-Dehydro-3-deoxy-D-arabino-heptonate 7-phosphate. Phosphoenolpyruvate + D-Erythrose 4-phosphate + H2O <=> 2-Dehydro-3-deoxy-D-arabino-heptonate 7-phosphate + Orthophosphate (R01826, EC 2.5.1.54). Catalysed by 3-deoxy-7-phosphoheptulonate synthase: B565_1404, B565_1416, B565_2251, B565_2639.
2) 2-Dehydro-3-deoxy-D-arabino-heptonate 7-phosphate <=> 3-Dehydroquinate. 2-Dehydro-3-deoxy-D-arabino-heptonate 7-phosphate <=> 3-Dehydroquinate + Orthophosphate (R03083, EC 4.2.3.4). Catalysed by 3-dehydroquinate synthase: B565_0970.
3) 3-Dehydroquinate <=> 3-Dehydroshikimate. 3-Dehydroquinate <=> 3-Dehydroshikimate + H2O (R03084, EC 4.2.1.10). Catalysed by 3-dehydroquinate dehydratase II: B565_3238.
4) 3-Dehydroshikimate <=> Shikimate. Shikimate + NADP+ <=> 3-Dehydroshikimate + NADPH + H+ (R02413, EC 1.1.1.25). Catalysed by shikimate dehydrogenase: B565_3802.
5) Shikimate <=> Shikimate 3-phosphate. ATP + Shikimate <=> ADP + Shikimate 3-phosphate (R02412, EC 2.7.1.71). Catalysed by shikimate kinase: B565_0969.
6) Shikimate 3-phosphate <=> 5-O-(1-Carboxyvinyl)-3-phosphoshikimate. Phosphoenolpyruvate + Shikimate 3-phosphate <=> Orthophosphate + 5-O-(1-Carboxyvinyl)-3-phosphoshikimate (R03460, EC 2.5.1.19). Catalysed by 3-phosphoshikimate 1-carboxyvinyltransferase: B565_2252.
7) 5-O-(1-Carboxyvinyl)-3-phosphoshikimate <=> Chorismate. 5-O-(1-Carboxyvinyl)-3-phosphoshikimate <=> Chorismate + Orthophosphate (R01714, EC 4.2.3.5). Catalysed by chorismate synthase: B565_2019.

Reaction sequence 23
1) D-Erythrose 4-phosphate <=> 4-Phospho-D-erythronate. D-Erythrose 4-phosphate + NAD+ + H2O <=> 4-Phospho-D-erythronate + NADH + H+ (R01825, EC 1.2.1.72). Catalysed by D-erythrose 4-phosphate dehydrogenase: B565_0759.
2) 4-Phospho-D-erythronate <=> 2-Oxo-3-hydroxy-4-phosphobutanoate. 4-Phospho-D-erythronate + NAD+ <=> 2-Oxo-3-hydroxy-4-phosphobutanoate + NADH + H+ (R04210, EC 1.1.1.290). Catalysed by erythronate-4-phosphate dehydrogenase: B565_1558.
3) 2-Oxo-3-hydroxy-4-phosphobutanoate <=> O-Phospho-4-hydroxy-L-threonine. O-Phospho-4-hydroxy-L-threonine + 2-Oxoglutarate <=> 2-Oxo-3-hydroxy-4-phosphobutanoate + L-Glutamate (R05085, EC 2.6.1.52). Catalysed by phosphoserine aminotransferase: B565_2253.
4) O-Phospho-4-hydroxy-L-threonine <=> 2-Amino-3-oxo-4-phosphonooxybutyrate. O-Phospho-4-hydroxy-L-threonine + NAD+ <=> 2-Amino-3-oxo-4-phosphonooxybutyrate + NADH + H+ (R05681, EC 1.1.1.262). Catalysed by 4-hydroxythreonine-4-phosphate dehydrogenase: B565_3298.
5) 2-Amino-3-oxo-4-phosphonooxybutyrate <=> 3-Amino-2-oxopropyl phosphate. 2-Amino-3-oxo-4-phosphonooxybutyrate <=> 3-Amino-2-oxopropyl phosphate + CO2 (R07406, EC 1.1.1.262). Catalysed by 4-hydroxythreonine-4-phosphate dehydrogenase: B565_3298.
6) 3-Amino-2-oxopropyl phosphate <=> Pyridoxine phosphate. 3-Amino-2-oxopropyl phosphate + 1-Deoxy-D-xylulose 5-phosphate <=> Pyridoxine phosphate + Orthophosphate + 2 H2O (R05838, EC 2.6.99.2). Catalysed by pyridoxine 5-phosphate synthase: B565_0785.
7) Pyridoxine phosphate <=> Pyridoxal phosphate. Pyridoxine phosphate + Oxygen <=> Hydrogen peroxide + Pyridoxal phosphate (R00278, EC 1.4.3.5). Catalysed by pyridoxamine 5'-phosphate oxidase: B565_1150.

Reaction sequence 24
1) D-Fructose 6-phosphate <=> D-Glucosamine 6-phosphate. L-Glutamine + D-Fructose 6-phosphate <=> L-Glutamate + D-Glucosamine 6-phosphate (R00768, EC 2.6.1.16). Catalysed by glutamine---fructose-6-phosphate transaminase (isomerizing): B565_3996.
2) D-Glucosamine 6-phosphate <=> alpha-D-Glucosamine 1-phosphate. alpha-D-Glucosamine 1-phosphate <=> D-Glucosamine 6-phosphate (R02060, EC 5.4.2.10). Catalysed by phosphoglucosamine mutase: B565_3193.
3) alpha-D-Glucosamine 1-phosphate <=> N-Acetyl-alpha-D-glucosamine 1-phosphate. Acetyl-CoA + alpha-D-Glucosamine 1-phosphate <=> CoA + N-Acetyl-alpha-D-glucosamine 1-phosphate (R05332, EC 2.3.1.157). Catalysed by bifunctional UDP-N-acetylglucosamine pyrophosphorylase / glucosamine-1-phosphate N-acetyltransferase: B565_4003.
4) N-Acetyl-alpha-D-glucosamine 1-phosphate <=> UDP-N-acetyl-alpha-D-glucosamine. UTP + N-Acetyl-alpha-D-glucosamine 1-phosphate <=> Diphosphate + UDP-N-acetyl-alpha-D-glucosamine (R00416, EC 2.7.7.23). Catalysed by bifunctional UDP-N-acetylglucosamine pyrophosphorylase / glucosamine-1-phosphate N-acetyltransferase: B565_4003.
5) UDP-N-acetyl-alpha-D-glucosamine <=> UDP-N-acetyl-3-(1-carboxyvinyl)-D-glucosamine. Phosphoenolpyruvate + UDP-N-acetyl-alpha-D-glucosamine <=> UDP-N-acetyl-3-(1-carboxyvinyl)-D-glucosamine + Orthophosphate (R00660, EC 2.5.1.7). Catalysed by UDP-N-acetylglucosamine 1-carboxyvinyltransferase: B565_0293.
6) UDP-N-acetyl-3-(1-carboxyvinyl)-D-glucosamine <=> UDP-N-acetylmuramate. UDP-N-acetylmuramate + NAD+ <=> UDP-N-acetyl-3-(1-carboxyvinyl)-D-glucosamine + NADH + H+ (R03191, EC 1.3.1.98). Catalysed by UDP-N-acetylmuramate dehydrogenase: B565_3738. Alternatively: UDP-N-acetylmuramate + NADP+ <=> UDP-N-acetyl-3-(1-carboxyvinyl)-D-glucosamine + NADPH + H+ (R03192, EC 1.3.1.98). Catalysed by UDP-N-acetylmuramate dehydrogenase: B565_3738.

Reaction sequence 25 (genes listed for only part of it)
1) Oxaloacetate + Propanoyl-CoA <=> 2-Methylcitrate. 2-Methylcitrate + CoA <=> Propanoyl-CoA + Oxaloacetate + H2O (R00931, EC 2.3.3.5). Catalysed by 2-methylcitrate synthase: B565_1982.
2) 2-Methylcitrate <=> 2-Methyl-trans-aconitate. Reaction R11263. No gene is listed for this step.
3) 2-Methyl-trans-aconitate <=> (Z)-But-2-ene-1,2,3-tricarboxylate. Reaction R11264. No gene is listed for this step.
Alternative to steps 2-3: 2-Methylcitrate <=> (Z)-But-2-ene-1,2,3-tricarboxylate. 2-Methylcitrate <=> (Z)-But-2-ene-1,2,3-tricarboxylate + H2O (R04424, EC 4.2.1.79). Catalysed by 2-methylcitrate dehydratase: B565_1981.
4) (Z)-But-2-ene-1,2,3-tricarboxylate <=> (2S,3R)-3-Hydroxybutane-1,2,3-tricarboxylate. (2S,3R)-3-Hydroxybutane-1,2,3-tricarboxylate <=> (Z)-But-2-ene-1,2,3-tricarboxylate + H2O (R04425, EC 4.2.1.99). Catalysed by aconitate hydratase 2 / 2-methylisocitrate dehydratase: B565_0370.
5) (2S,3R)-3-Hydroxybutane-1,2,3-tricarboxylate <=> Succinate. (2S,3R)-3-Hydroxybutane-1,2,3-tricarboxylate <=> Pyruvate + Succinate (R00409, EC 4.1.3.30). Catalysed by isocitrate/methylisocitrate lyase: B565_2581; methylisocitrate lyase: B565_1983.
6) Succinate <=> Fumarate. Reaction R02164 (B565_1673, B565_1674, B565_1671, B565_1672, B565_0951, B565_0950, B565_0949, B565_0948), as in step 8 of reaction sequence 4.
7) Fumarate <=> (S)-Malate. Reaction R01082 (B565_2027), as in step 9 of reaction sequence 4.
8) (S)-Malate <=> Oxaloacetate. Reaction R00342 (B565_3497), as in step 10 of reaction sequence 4.

Reaction sequence 26
1) Chorismate <=> Anthranilate. Chorismate + Ammonia <=> Anthranilate + Pyruvate + H2O (R00985, EC 4.1.3.27). Catalysed by anthranilate synthase component I: B565_2822; anthranilate synthase component II: B565_2823. Alternatively: Chorismate + L-Glutamine <=> Anthranilate + Pyruvate + L-Glutamate (R00986, EC 4.1.3.27). Catalysed by anthranilate synthase component I: B565_2822; anthranilate synthase component II: B565_2823.
2) Anthranilate <=> N-(5-Phospho-D-ribosyl)anthranilate. N-(5-Phospho-D-ribosyl)anthranilate + Diphosphate <=> Anthranilate + 5-Phospho-alpha-D-ribose 1-diphosphate (R01073, EC 2.4.2.18). Catalysed by anthranilate phosphoribosyltransferase: B565_2824.
3) N-(5-Phospho-D-ribosyl)anthranilate <=> 1-(2-Carboxyphenylamino)-1-deoxy-D-ribulose 5-phosphate (R03509, EC 5.3.1.24). Catalysed by indole-3-glycerol phosphate synthase / phosphoribosylanthranilate isomerase: B565_2825.
4) 1-(2-Carboxyphenylamino)-1-deoxy-D-ribulose 5-phosphate <=> Indoleglycerol phosphate. 1-(2-Carboxyphenylamino)-1-deoxy-D-ribulose 5-phosphate <=> Indoleglycerol phosphate + CO2 + H2O (R03508, EC 4.1.1.48). Catalysed by indole-3-glycerol phosphate synthase / phosphoribosylanthranilate isomerase: B565_2825.
5) Indoleglycerol phosphate <=> L-Tryptophan. L-Serine + Indoleglycerol phosphate <=> L-Tryptophan + D-Glyceraldehyde 3-phosphate + H2O (R02722, EC 4.2.1.20). Catalysed by tryptophan synthase alpha chain: B565_2827; tryptophan synthase beta chain: B565_2826.

Reaction sequence 27
1) L-Glutamine <=> Carbamoyl phosphate. 2 ATP + L-Glutamine + HCO3- + H2O <=> 2 ADP + Orthophosphate + L-Glutamate + Carbamoyl phosphate (R00575, EC 6.3.5.5). Catalysed by carbamoyl-phosphate synthase large subunit: B565_1413; carbamoyl-phosphate synthase small subunit: B565_1412.
2) Carbamoyl phosphate <=> N-Carbamoyl-L-aspartate. Carbamoyl phosphate + L-Aspartate <=> Orthophosphate + N-Carbamoyl-L-aspartate (R01397, EC 2.1.3.2). Catalysed by aspartate carbamoyltransferase catalytic subunit: B565_3785; aspartate carbamoyltransferase regulatory subunit: B565_3786.
3) N-Carbamoyl-L-aspartate <=> (S)-Dihydroorotate. (S)-Dihydroorotate + H2O <=> N-Carbamoyl-L-aspartate (R01993, EC 3.5.2.3). Catalysed by dihydroorotase: B565_0313, B565_1429.
4) (S)-Dihydroorotate <=> Orotate. (S)-Dihydroorotate + Quinone <=> Orotate + Hydroquinone (R01868, EC 1.3.5.2). Catalysed by dihydroorotate dehydrogenase: B565_1959.
5) Orotate + 5-Phospho-alpha-D-ribose 1-diphosphate <=> Orotidine 5'-phosphate. Orotidine 5'-phosphate + Diphosphate <=> Orotate + 5-Phospho-alpha-D-ribose 1-diphosphate (R01870, EC 2.4.2.10). Catalysed by orotate phosphoribosyltransferase: B565_3855.
6) Orotidine 5'-phosphate <=> UMP. Orotidine 5'-phosphate <=> UMP + CO2 (R00965, EC 4.1.1.23). Catalysed by orotidine-5'-phosphate decarboxylase: B565_2306.

Reaction sequence 28
1) Acetyl-CoA + Oxaloacetate <=> Citrate. Reaction R00351 (B565_1670, B565_1982), as in step 1 of reaction sequence 4.
2) Citrate <=> cis-Aconitate. Reaction R01325 (B565_0370), as in step 2 of reaction sequence 4.
3) cis-Aconitate <=> Isocitrate. Reaction R01900 (B565_0370), as in step 2 of reaction sequence 4.
4) Isocitrate <=> Glyoxylate. Isocitrate <=> Succinate + Glyoxylate (R00479, EC 4.1.3.1). Catalysed by isocitrate/methylisocitrate lyase: B565_2581.
5) Acetyl-CoA + Glyoxylate <=> (S)-Malate. (S)-Malate + CoA <=> Acetyl-CoA + H2O + Glyoxylate (R00472, EC 2.3.3.9). Catalysed by malate synthase: B565_2580.
6) (S)-Malate <=> Oxaloacetate. Reaction R00342 (B565_3497), as in step 10 of reaction sequence 4.

Reaction sequence 29
1) UDP <=> dUDP. Reaction R02018 (B565_1907, B565_3386, B565_1906), as in step 7 of reaction sequence 18.
2) dUDP <=> dUTP. Reaction R02331 (B565_2372), as in step 8 of reaction sequence 18.
3) dUTP <=> dUMP. dUTP + H2O <=> dUMP + Diphosphate (R02100, EC 3.6.1.23). Catalysed by dUTP diphosphatase: B565_3907.
4) dUMP <=> dTMP. dUMP + 5,10-Methylenetetrahydrofolate <=> Dihydrofolate + dTMP (R02101, EC 2.1.1.45). Catalysed by thymidylate synthase: B565_3481.
5) dTMP <=> dTDP. ATP + dTMP <=> ADP + dTDP (R02094, EC 2.7.4.9). Catalysed by dTMP kinase: B565_1993.
6) dTDP <=> dTTP. ATP + dTDP <=> ADP + dTTP (R02093, EC 2.7.4.6). Catalysed by nucleoside-diphosphate kinase: B565_2372.

Reaction sequence 30 (genes listed for only part of it)
1) AMP <=> IMP. Reaction R00181. No gene is listed for this step.
2) IMP <=> Inosine. IMP + H2O <=> Inosine + Orthophosphate (R01126, EC 3.1.3.5, 3.1.3.-). Catalysed by 5'-nucleotidase: B565_0997, B565_1736; 5'-nucleotidase: B565_1545; 5'/3'-nucleotidase: B565_0721; 5'-nucleotidase / UDP-sugar diphosphatase: B565_3205; GMP/IMP 5'-nucleotidase: B565_3562.
3) From the substrate of step 1: AMP <=> Adenosine. AMP + H2O <=> Adenosine + Orthophosphate (R00183, EC 3.1.3.5). Catalysed by 5'-nucleotidase: B565_0997, B565_1736; 5'-nucleotidase: B565_1545; 5'/3'-nucleotidase: B565_0721; 5'-nucleotidase / UDP-sugar diphosphatase: B565_3205.
4) Adenosine <=> Inosine. Adenosine + H2O <=> Inosine + Ammonia (R01560, EC 3.5.4.4). Catalysed by adenosine deaminase: B565_3820; purine-nucleoside/S-methyl-5'-thioadenosine phosphorylase / adenosine deaminase: B565_3767.
5) Inosine <=> Hypoxanthine. Inosine + Orthophosphate <=> Hypoxanthine + alpha-D-Ribose 1-phosphate (R01863, EC 2.4.2.1). Catalysed by purine-nucleoside phosphorylase: B565_3450; purine-nucleoside/S-methyl-5'-thioadenosine phosphorylase / adenosine deaminase: B565_3767; purine/pyrimidine-nucleoside phosphorylase: B565_1831.
6) Hypoxanthine <=> Xanthine. Hypoxanthine + NAD+ + H2O <=> Xanthine + NADH + H+ (R01768, EC 1.17.1.4). Catalysed by xanthine dehydrogenase molybdenum-binding subunit: B565_1863; xanthine dehydrogenase FAD-binding subunit: B565_1864; xanthine dehydrogenase iron-sulfur-binding subunit: B565_1865.
7) Xanthine <=> Urate. Xanthine + NAD+ + H2O <=> Urate + NADH + H+ (R02103, EC 1.17.1.4). Catalysed by xanthine dehydrogenase molybdenum-binding subunit: B565_1863; xanthine dehydrogenase FAD-binding subunit: B565_1864; xanthine dehydrogenase iron-sulfur-binding subunit: B565_1865.

Reaction sequence 31
1) L-Glutamate <=> N-Acetyl-L-glutamate. Acetyl-CoA + L-Glutamate <=> CoA + N-Acetyl-L-glutamate (R00259, EC 2.3.1.1). Catalysed by amino-acid N-acetyltransferase: B565_1577.
2) N-Acetyl-L-glutamate <=> N-Acetyl-L-glutamate 5-phosphate. ATP + N-Acetyl-L-glutamate <=> ADP + N-Acetyl-L-glutamate 5-phosphate (R02649, EC 2.7.2.8). Catalysed by acetylglutamate kinase: B565_0388.
3) N-Acetyl-L-glutamate 5-phosphate <=> N-Acetyl-L-glutamate 5-semialdehyde. N-Acetyl-L-glutamate 5-semialdehyde + Orthophosphate + NADP+ <=> N-Acetyl-L-glutamate 5-phosphate + NADPH + H+ (R03443, EC 1.2.1.38). Catalysed by N-acetyl-gamma-glutamyl-phosphate reductase: B565_0389.
4) N-Acetyl-L-glutamate 5-semialdehyde <=> N-Acetylornithine. N-Acetylornithine + 2-Oxoglutarate <=> N-Acetyl-L-glutamate 5-semialdehyde + L-Glutamate (R02283, EC 2.6.1.11). Catalysed by acetylornithine/N-succinyldiaminopimelate aminotransferase: B565_0979.
5) N-Acetylornithine <=> L-Ornithine. N-Acetylornithine + H2O <=> Acetate + L-Ornithine (R00669, EC 3.5.1.16). Catalysed by acetylornithine deacetylase: B565_0390.

Reaction sequence 32
1) IMP <=> Xanthosine 5'-phosphate. IMP + NAD+ + H2O <=> Xanthosine 5'-phosphate + NADH + H+ (R01130, EC 1.1.1.205). Catalysed by IMP dehydrogenase: B565_2239.
2) Xanthosine 5'-phosphate <=> GMP. ATP + Xanthosine 5'-phosphate + Ammonia <=> AMP + Diphosphate + GMP (R01230, EC 6.3.5.2). Catalysed by GMP synthase (glutamine-hydrolysing): B565_2238. Alternatively: ATP + Xanthosine 5'-phosphate + L-Glutamine + H2O <=> AMP + Diphosphate + GMP + L-Glutamate (R01231, EC 6.3.5.2). Catalysed by GMP synthase (glutamine-hydrolysing): B565_2238.
3) GMP <=> GDP. ATP + GMP <=> ADP + GDP (R00332, EC 2.7.4.8). Catalysed by guanylate kinase: B565_0029.
4) GDP <=> GTP. ATP + GDP <=> ADP + GTP (R00330, EC 2.7.4.6). Catalysed by nucleoside-diphosphate kinase: B565_2372.

Reaction sequence 33
1) UMP <=> UDP. ATP + UMP <=> ADP + UDP (R00158, EC 2.7.4.22). Catalysed by uridylate kinase: B565_3053.
2) UDP <=> UTP. ATP + UDP <=> ADP + UTP (R00156, EC 2.7.4.6). Catalysed by nucleoside-diphosphate kinase: B565_2372.
3) UTP <=> CTP. ATP + UTP + Ammonia <=> ADP + Orthophosphate + CTP (R00571, EC 6.3.4.2). Catalysed by CTP synthase: B565_0689. Alternatively: ATP + UTP + L-Glutamine + H2O <=> ADP + Orthophosphate + CTP + L-Glutamate (R00573, EC 6.3.4.2). Catalysed by CTP synthase: B565_0689.
4) CTP <=> CDP. ATP + CDP <=> ADP + CTP (R00570, EC 2.7.4.6). Catalysed by nucleoside-diphosphate kinase: B565_2372.

Reaction sequence 34
1) Sedoheptulose 7-phosphate <=> D-glycero-beta-D-manno-Heptose 7-phosphate (R05645, EC 5.3.1.28). Catalysed by D-sedoheptulose 7-phosphate isomerase: B565_1195.
2) D-glycero-beta-D-manno-Heptose 7-phosphate <=> D-glycero-beta-D-manno-Heptose 1,7-bisphosphate. ATP + D-glycero-beta-D-manno-Heptose 7-phosphate <=> ADP + D-glycero-beta-D-manno-Heptose 1,7-bisphosphate (R05646, EC 2.7.1.167). Catalysed by D-beta-D-heptose 7-phosphate kinase / D-beta-D-heptose 1-phosphate adenosyltransferase: B565_0506.
3) D-glycero-beta-D-manno-Heptose 1,7-bisphosphate <=> D-glycero-beta-D-manno-Heptose 1-phosphate. D-glycero-beta-D-manno-Heptose 1,7-bisphosphate + H2O <=> D-glycero-beta-D-manno-Heptose 1-phosphate + Orthophosphate (R05647, EC 3.1.3.82). Catalysed by D-glycero-D-manno-heptose 1,7-bisphosphate phosphatase: B565_3716.
4) D-glycero-beta-D-manno-Heptose 1-phosphate <=> ADP-D-glycero-beta-D-manno-heptose. ATP + D-glycero-beta-D-manno-Heptose 1-phosphate <=> Diphosphate + ADP-D-glycero-beta-D-manno-heptose (R05644, EC 2.7.7.70). Catalysed by D-beta-D-heptose 7-phosphate kinase / D-beta-D-heptose 1-phosphate adenosyltransferase: B565_0506.
5) ADP-D-glycero-beta-D-manno-heptose <=> ADP-L-glycero-beta-D-manno-heptose (R05176, EC 5.1.3.20). Catalysed by ADP-L-glycero-D-manno-heptose 6-epimerase: B565_0064.

Reaction sequence 35
1) L-Tyrosine <=> 3-(4-Hydroxyphenyl)pyruvate. L-Tyrosine + 2-Oxoglutarate <=> 3-(4-Hydroxyphenyl)pyruvate + L-Glutamate (R00734, EC 2.6.1.1, 2.6.1.57, 2.6.1.9). Catalysed by aspartate aminotransferase: B565_2496; histidinol-phosphate aminotransferase: B565_1879; aromatic-amino-acid transaminase: B565_3541.
2) 3-(4-Hydroxyphenyl)pyruvate <=> Homogentisate. 3-(4-Hydroxyphenyl)pyruvate + Oxygen <=> Homogentisate + CO2 (R02521, EC 1.13.11.27). Catalysed by 4-hydroxyphenylpyruvate dioxygenase: B565_1518.
3) Homogentisate <=> 4-Maleylacetoacetate. Homogentisate + Oxygen <=> 4-Maleylacetoacetate (R02519, EC 1.13.11.5). Catalysed by homogentisate 1,2-dioxygenase: B565_1519.
4) 4-Maleylacetoacetate <=> 4-Fumarylacetoacetate (R03181, EC 5.2.1.2). Catalysed by maleylacetoacetate isomerase: B565_1521.
5) 4-Fumarylacetoacetate <=> Acetoacetate + Fumarate. Acetoacetate + Fumarate <=> 4-Fumarylacetoacetate + H2O (R01364, EC 3.7.1.2). Catalysed by fumarylacetoacetate (FAA) hydrolase: B565_1520.

Reaction sequence 36
1) L-Aspartate <=> Iminoaspartate. L-Aspartate + Oxygen <=> Iminoaspartate + Hydrogen peroxide (R00481, EC 1.4.3.16). Catalysed by L-aspartate oxidase: B565_0774.
2) Iminoaspartate <=> Quinolinate. Quinolinate + 2 H2O + Orthophosphate <=> Iminoaspartate + Glycerone phosphate (R04292, EC 2.5.1.72). Catalysed by quinolinate synthase: B565_0629.
3) Quinolinate <=> Nicotinate D-ribonucleotide. Nicotinate D-ribonucleotide + Diphosphate + CO2 <=> Quinolinate + 5-Phospho-alpha-D-ribose 1-diphosphate (R03348, EC 2.4.2.19). Catalysed by nicotinate-nucleotide pyrophosphorylase (carboxylating): B565_0360.
4) Nicotinate D-ribonucleotide <=> Deamino-NAD+. ATP + Nicotinate D-ribonucleotide <=> Diphosphate + Deamino-NAD+ (R03005, EC 2.7.7.18). Catalysed by nicotinate-nucleotide adenylyltransferase: B565_0900.
5) Deamino-NAD+ <=> NAD+. ATP + Deamino-NAD+ + L-Glutamine + H2O <=> AMP + Diphosphate + NAD+ + L-Glutamate (R00257, EC 6.3.5.1). Catalysed by NAD+ synthase (glutamine-hydrolysing): B565_3461.

Reaction sequence 37
1) D-Fructose 6-phosphate + D-Glyceraldehyde 3-phosphate <=> D-Erythrose 4-phosphate + D-Xylulose 5-phosphate (R01067, EC 2.2.1.1). Catalysed by transketolase: B565_3022.
2) D-Erythrose 4-phosphate + D-Fructose 6-phosphate <=> Sedoheptulose 7-phosphate + D-Glyceraldehyde 3-phosphate. Sedoheptulose 7-phosphate + D-Glyceraldehyde 3-phosphate <=> D-Erythrose 4-phosphate + D-Fructose 6-phosphate (R08575, EC 2.2.1.2). Catalysed by transaldolase: B565_3037.
3) Sedoheptulose 7-phosphate + D-Glyceraldehyde 3-phosphate <=> D-Ribose 5-phosphate + D-Xylulose 5-phosphate (R01641, EC 2.2.1.1). Catalysed by transketolase: B565_3022.

This pathway is Metabolic pathways - Aeromonas veronii B565.
KEGG pathway avr01100
